# Other glycan degradation - Sphingobacterium sp. 21
KEGG pathway shg00511
Organism: Sphingobacterium sp. 21 (Prokaryotes > Bacteria > Bacteroidota > Sphingobacterium)
Genes are placed on KEGG's reference pathway by orthology. The organism may not use every step.
Class: Metabolism > Glycan biosynthesis and metabolism

Genes:
  Sph21_4587: exo-alpha-sialidase [K01186; EC 3.2.1.18]
  Sph21_4589: glycosyl hydrolase BNR repeat-containing protein [K01186; EC 3.2.1.18]
  Sph21_5174: glycosyl hydrolase BNR repeat-containing protein [K01186; EC 3.2.1.18]
  Sph21_1756: Beta-galactosidase [K01190; EC 3.2.1.23]
  Sph21_1975: Beta-galactosidase [K01190; EC 3.2.1.23]
  Sph21_2304: Beta-galactosidase [K01190; EC 3.2.1.23]
  Sph21_2327: Beta-galactosidase [K01190; EC 3.2.1.23]
  Sph21_2338: Beta-galactosidase [K01190; EC 3.2.1.23]
  Sph21_2864: Beta-galactosidase [K01190; EC 3.2.1.23]
  Sph21_4567: Beta-galactosidase [K01190; EC 3.2.1.23]
  Sph21_0646: Beta-N-acetylhexosaminidase [K12373; EC 3.2.1.52]
  Sph21_0655: Beta-N-acetylhexosaminidase [K12373; EC 3.2.1.52]
  Sph21_0656: Beta-N-acetylhexosaminidase [K12373; EC 3.2.1.52]
  Sph21_1083: Beta-N-acetylhexosaminidase [K12373; EC 3.2.1.52]
  Sph21_3771: Beta-N-acetylhexosaminidase [K12373; EC 3.2.1.52]
  Sph21_4307: glycosyl hydrolase 38 domain protein [K01191; EC 3.2.1.24]
  Sph21_0603: glycoside hydrolase family 29 (alpha-L-fucosidase) [K01206; EC 3.2.1.51]
  Sph21_0657: Alpha-L-fucosidase [K01206; EC 3.2.1.51]
  Sph21_0729: glycoside hydrolase family 29 (alpha-L-fucosidase) [K01206; EC 3.2.1.51]
  Sph21_1768: glycoside hydrolase family 29 (alpha-L-fucosidase) [K01206; EC 3.2.1.51]
  Sph21_2056: coagulation factor 5/8 type domain protein [K01206; EC 3.2.1.51]
  Sph21_2166: glycoside hydrolase family 29 (alpha-L-fucosidase) [K01206; EC 3.2.1.51]
  Sph21_2860: glycoside hydrolase family 29 (alpha-L-fucosidase) [K01206; EC 3.2.1.51]
  Sph21_2863: glycoside hydrolase family 29 (alpha-L-fucosidase) [K01206; EC 3.2.1.51]
  Sph21_2868: glycoside hydrolase family 29 (alpha-L-fucosidase) [K01206; EC 3.2.1.51]
  Sph21_3373: glycoside hydrolase family 29 (alpha-L-fucosidase) [K01206; EC 3.2.1.51]
  Sph21_3374: Alpha-L-fucosidase [K01206; EC 3.2.1.51]
  Sph21_4700: Alpha-L-fucosidase [K01206; EC 3.2.1.51]
  Sph21_4801: glycoside hydrolase family 29 (alpha-L-fucosidase) [K01206; EC 3.2.1.51]
  Sph21_0636: Alpha-L-fucosidase [K15923; EC 3.2.1.51]
  Sph21_2303: Alpha-L-fucosidase [K15923; EC 3.2.1.51]
  Sph21_2865: Alpha-L-fucosidase [K15923; EC 3.2.1.51]
  Sph21_2882: Alpha-L-fucosidase [K15923; EC 3.2.1.51]
  Sph21_4157: Alpha-L-fucosidase [K15923; EC 3.2.1.51]
  Sph21_3890: N(4)-(beta-N-acetylglucosaminyl)-L-asparaginase [K01444; EC 3.5.1.26]
  Sph21_2358: Glucan endo-1,6-beta-glucosidase [K01201; EC 3.2.1.45]
